Amino acids and related molecules in an organism or community that the file does not name
Subsystem of GCF_009874155.1 (pascalaldo/bigg_models_data), a genome-scale metabolic model of an organism or community that the file does not name. It holds 7 reactions and 7 genes.
The model file names no subsystems; reactions are grouped by the subsystem or pathway that their identifiers have in BiGG, VMH, KEGG or MetaCyc, so a group may be only a fragment of its pathway.

- D-Alanyl-D-alanine + H2O -> 2 D-Alanine in the extracellular space. D alanyl aminopeptidase (EC 3.4.13.22), encoded by CLOINNGCF_009874155_04350. Rhea 20661, 20662; KEGG R07651; MetaNetX MNXR95675.
- L-Glutamine + 5-[(5-phospho-1-deoxyribulos-1-ylamino)methylideneamino]-1-(5-phosphoribosyl)imidazole-4-carboxamide -> 5-Amino-1-(5-Phospho-D-ribosyl)imidazole-4-carboxamide + D-erythro-1-(Imidazol-4-yl)glycerol 3-phosphate + L-Glutamate + H+ in the cytosol. Imidazole glycerol 3 phosphate synthase (EC 2.4.2.-, 4.1.3.-), encoded by CLOINNGCF_009874155_02650. Rhea 24793, 24794; KEGG R04558; MetaNetX MNXR100811.
- D-erythro-1-(Imidazol-4-yl)glycerol 3-phosphate -> H2O + 3-(Imidazol-4-yl)-2-oxopropyl phosphate in the cytosol. Imidazoleglycerol phosphate dehydratase (EC 4.2.1.19), encoded by CLOINNGCF_009874155_02635. Rhea 11040, 11041; KEGG R03457; MetaNetX MNXR100813.
- L-Glutamate + 3-(Imidazol-4-yl)-2-oxopropyl phosphate <-> 2-Oxoglutarate + L-Histidinol phosphate in the cytosol. Histidinol phosphate transaminase (EC 2.6.1.9), encoded by CLOINNGCF_009874155_02640. Rhea 23744, 23745; KEGG R03243; MetaNetX MNXR95852.
- Carbamoyl phosphate + L Ornithine <-> L-Citrulline + H+ + Phosphate in the cytosol. Ornithine carbamoyltransferase (EC 2.1.3.3), encoded by CLOINNGCF_009874155_21670. Rhea 19513, 19514; KEGG R01398; MetaNetX MNXR102137.
- L Methionine S oxide + Reduced thioredoxin -> H2O + L-Methionine + Oxidized thioredoxin in the cytosol. L methionine S oxide reductase  trdrd (EC 1.8.4.13, 1.8.4.14), encoded by CLOINNGCF_009874155_01025 or CLOINNGCF_009874155_18515. KEGG R02025; MetaNetX MNXR101484.
- Hydrogen peroxide + L-Methionine -> H2O + L Methionine S oxide in the cytosol. L methionine S oxide reductase  H2O2, encoded by CLOINNGCF_009874155_01025. MetaNetX MNXR101479.

Genes: CLOINNGCF_009874155_04350, CLOINNGCF_009874155_02640, CLOINNGCF_009874155_02650, CLOINNGCF_009874155_02635, CLOINNGCF_009874155_01025, CLOINNGCF_009874155_18515, CLOINNGCF_009874155_21670